fatty acid elongation -- saturated in Limosilactobacillus reuteri
Subsystem of I49 (AGStecher/OMM12-Resource), a genome-scale metabolic model of Limosilactobacillus reuteri. It holds 38 reactions and 2 genes.

reaction | equation | compartment | EC | gene rule | PMID
rxn05322_c0: Butyryl-[acyl-carrier protein]:malonyl-CoA C-acyltransferase(decarboxylating, oxoacyl- and enoyl-reducing) | H+ + NADH + But-2-enoyl-[acyl-carrier protein] => NAD + Butyryl-ACP | cytosol | 1.3.1.9 | QQR14703_1 or QQR14803_1 | -
rxn05346_c0: butyryl-[acyl-carrier protein]:malonyl-[acyl-carrier-protein] C-acyltransferase (decarboxylating) | H+ + Butyryl-ACP + Malonyl-acyl-carrierprotein- => CO2 + 3-Oxohexanoyl-[acp] + ACP | cytosol | 2.3.1.86 | QQR14803_1 | -
rxn05337_c0: (3R)-3-Hydroxyhexanoyl-[acyl-carrier-protein]:NADP+ oxidoreductase | NADP + D-3-Hydroxyhexanoyl-[acp] <=> H+ + NADPH + 3-Oxohexanoyl-[acp] | cytosol | 2.3.1.86 | QQR14803_1 | -
rxn05324_c0: Dodecanoyl-[acyl-carrier protein]:malonyl-CoA C-acyltransferase(decarboxylating, oxoacyl- and enoyl-reducing) | H+ + NADH + (2E)-Dodecenoyl-[acp] => NAD + Dodecanoyl-ACP | cytosol | 1.3.1.9 | QQR14703_1 or QQR14803_1 | -
rxn05345_c0: dodecanoyl-[acyl-carrier-protein]:malonyl-[acyl-carrier-protein] C-acyltransferase (decarboxylating) | H+ + Dodecanoyl-ACP + Malonyl-acyl-carrierprotein- => CO2 + 3-oxotetradecanoyl-acp + ACP | cytosol | 2.3.1.86 | QQR14803_1 | -
rxn05342_c0: (3R)-3-Hydroxytetradecanoyl-[acyl-carrier-protein]:NADP+ oxidoreductase | NADP + HMA <=> H+ + NADPH + 3-oxotetradecanoyl-acp | cytosol | 2.3.1.86 | QQR14803_1 | -
rxn05330_c0: (3R)-3-Hydroxybutanoyl-[acyl-carrier-protein] hydro-lyase | D-3-Hydroxyhexanoyl-[acp] <=> H2O + (2E)-Hexenoyl-[acp] | cytosol | 2.3.1.86 | QQR14803_1 | -
rxn05326_c0: Hexanoyl-[acyl-carrier protein]:malonyl-CoA C-acyltransferase(decarboxylating, oxoacyl- and enoyl-reducing) | H+ + NADH + (2E)-Hexenoyl-[acp] => NAD + Hexanoyl-ACP | cytosol | 1.3.1.9 | QQR14703_1 or QQR14803_1 | -
rxn05350_c0: hexanoyl-[acyl-carrier protein]:malonyl-[acyl-carrier-protein] C-acyltransferase (decarboxylating) | H+ + Hexanoyl-ACP + Malonyl-acyl-carrierprotein- => CO2 + 3-oxooctanoyl-acp + ACP | cytosol | 2.3.1.86 | QQR14803_1 | -
rxn05341_c0: (3R)-3-Hydroxyoctanoyl-[acyl-carrier-protein]:NADP+ oxidoreductase | NADP + (R)-3-Hydroxyoctanoyl-[acyl-carrier protein] <=> H+ + NADPH + 3-oxooctanoyl-acp | cytosol | 2.3.1.86 | QQR14803_1 | -
rxn05357_c0: Hexanoyl-[acyl-carrier protein]:oxoacyl- and enoyl-reducing and thioester-hydrolysing) | H+ + NADPH + (2E)-Hexenoyl-[acp] => NADP + Hexanoyl-ACP | cytosol | 1.3.1.10, 1.3.1.104, 1.3.1.39 | QQR14703_1 or QQR14803_1 | -
rxn05332_c0: (3R)-3-Hydroxypalmitoyl-[acyl-carrier-protein] hydro-lyase | R-3-hydroxypalmitoyl-acyl-carrierprotein- <=> H2O + (2E)-Hexadecenoyl-[acp] | cytosol | 2.3.1.86 | QQR14803_1 | -
rxn05328_c0: Hexadecanoyl-[acyl-carrier protein]:malonyl-CoA C-acyltransferase(decarboxylating, oxoacyl- and enoyl-reducing) | H+ + NADH + (2E)-Hexadecenoyl-[acp] => NAD + hexadecanoyl-acp | cytosol | 1.3.1.9 | QQR14703_1 or QQR14803_1 | -
rxn08392_c0: trans hexadecenoyl-[acp] reductase | H+ + NADH + (2E)-Hexadecenoyl-[acp] => NAD + Palmitoyl-ACP | cytosol | 1.3.1.9 | QQR14703_1 | -
rxn08393_c0: trans hexadecenoyl-[acp] reductase (NADPH, B-specific) | H+ + NADPH + (2E)-Hexadecenoyl-[acp] <=> NADP + Palmitoyl-ACP | cytosol | 1.3.1.10, 1.3.1.104, 1.3.1.39 | QQR14703_1 | -
rxn05334_c0: (3R)-3-Hydroxybutanoyl-[acyl-carrier-protein] hydro-lyase | (R)-3-Hydroxyoctanoyl-[acyl-carrier protein] => H2O + (2E)-Octenoyl-[acp] | cytosol | 2.3.1.86 | QQR14803_1 | -
rxn05325_c0: Octanoyl-[acyl-carrier protein]:malonyl-CoA C-acyltransferase(decarboxylating, oxoacyl- and enoyl-reducing) | H+ + NADH + (2E)-Octenoyl-[acp] => NAD + Octanoyl-ACP | cytosol | 1.3.1.9 | QQR14703_1 or QQR14803_1 | -
rxn05343_c0: Octanoyl-[acyl-carrier protein]:malonyl-[acyl-carrier-protein] C-acyltransferase (decarboxylating) | H+ + Octanoyl-ACP + Malonyl-acyl-carrierprotein- => CO2 + 3-oxodecanoyl-acp + ACP | cytosol | 2.3.1.86 | QQR14803_1 | -
rxn05338_c0: (3R)-3-Hydroxydecanoyl-[acyl-carrier-protein]:NADP+ oxidoreductase | H+ + NADPH + 3-oxodecanoyl-acp => NADP + (R)-3-Hydroxydecanoyl-[acyl-carrier protein] | cytosol | 2.3.1.86 | QQR14803_1 | -
rxn05333_c0: (3R)-3-Hydroxybutanoyl-[acyl-carrier-protein] hydro-lyase | (R)-3-Hydroxydecanoyl-[acyl-carrier protein] <=> H2O + (2E)-Decenoyl-[acp] | cytosol | 2.3.1.86 | QQR14803_1 | -
rxn05327_c0: Decanoyl-[acyl-carrier protein]:malonyl-CoA C-acyltransferase(decarboxylating, oxoacyl- and enoyl-reducing) | H+ + NADH + (2E)-Decenoyl-[acp] => NAD + Decanoyl-ACP | cytosol | 1.3.1.9 | QQR14703_1 or QQR14803_1 | -
rxn05348_c0: Decanoyl-[acyl-carrier protein]:malonyl-[acyl-carrier-protein] C-acyltransferase (decarboxylating) | H+ + Decanoyl-ACP + Malonyl-acyl-carrierprotein- => CO2 + 3-oxododecanoyl-acp + ACP | cytosol | 2.3.1.86 | QQR14803_1 | -
rxn05340_c0: (3R)-3-Hydroxydodecanoyl-[acyl-carrier-protein]:NADP+ oxidoreductase | NADP + D-3-Hydroxydodecanoyl-[acp] <=> H+ + NADPH + 3-oxododecanoyl-acp | cytosol | 2.3.1.86 | QQR14803_1 | -
rxn05352_c0: Octanoyl-[acyl-carrier protein]:malonyl-CoA C-acyltransferase(decarboxylating, oxoacyl- and enoyl-reducing and thioester-hydrolysing) | H+ + NADPH + (2E)-Octenoyl-[acp] => NADP + Octanoyl-ACP | cytosol | 1.3.1.10, 1.3.1.104, 1.3.1.39 | QQR14703_1 or QQR14803_1 | -
rxn05335_c0: (3R)-3-Hydroxypalmitoyl-[acyl-carrier-protein] hydro-lyase | HMA <=> H2O + (2E)-Tetradecenoyl-[acp] | cytosol | 2.3.1.86 | QQR14803_1 | -
rxn05323_c0: Tetradecanoyl-[acyl-carrier protein]:malonyl-CoA C-acyltransferase(decarboxylating, oxoacyl- and enoyl-reducing) | H+ + NADH + (2E)-Tetradecenoyl-[acp] => NAD + Myristoyl-ACP | cytosol | 1.3.1.9 | QQR14703_1 or QQR14803_1 | -
rxn05344_c0: Tetradecanoyl-[acyl-carrier protein]:malonyl-[acyl-carrier-protein] C-acyltransferase (decarboxylating) | H+ + Myristoyl-ACP + Malonyl-acyl-carrierprotein- => CO2 + 3-oxohexadecanoyl-acp + ACP | cytosol | 2.3.1.86 | QQR14803_1 | -
rxn05336_c0: (3R)-3-Hydroxypalmitoyl-[acyl-carrier-protein]:NADP+ oxidoreductase | NADP + R-3-hydroxypalmitoyl-acyl-carrierprotein- <=> H+ + NADPH + 3-oxohexadecanoyl-acp | cytosol | 2.3.1.86 | QQR14803_1 | -
rxn05339_c0: (3R)-3-Hydroxybutanoyl-[acyl-carrier protein]:NADP+ oxidoreductase | NADP + (R)-3-Hydroxybutanoyl-[acyl-carrier protein] <=> H+ + NADPH + Acetoacetyl-ACP | cytosol | 2.3.1.86 | QQR14803_1 | -
rxn05347_c0: Acyl-[acyl-carrier-protein]:malonyl-[acyl-carrier-protein] C-acyltransferase (decarboxylating) | H+ + Malonyl-acyl-carrierprotein- + Acetyl-ACP => CO2 + Acetoacetyl-ACP + ACP | cytosol | 2.3.1.86 | QQR14803_1 | -
rxn05355_c0: Dodecanoyl-[acyl-carrier protein]: malonyl-CoA C-acyltransferase(decarboxylating, oxoacyl- and enoyl-reducing and thioester-hydrolysing) | H+ + NADPH + (2E)-Dodecenoyl-[acp] => NADP + Dodecanoyl-ACP | cytosol | 1.3.1.10, 1.3.1.104, 1.3.1.39 | QQR14703_1 or QQR14803_1 | -
rxn05994_c0: acyl-[acyl-carrier-protein]:NAD+ oxidoreductase | H+ + NADH + trans-2,3-Dehydroacyl-[acyl-carrier protein] => NAD + Acyl-[acyl-carrier protein] | cytosol | 1.3.1.9 | QQR14703_1 | -
rxn05995_c0: Acyl-[acyl-carrier protein]:NADP+ oxidoreductase (A-specific) | H+ + NADPH + trans-2,3-Dehydroacyl-[acyl-carrier protein] => NADP + Acyl-[acyl-carrier protein] | cytosol | 1.3.1.10, 1.3.1.104, 1.3.1.39 | QQR14703_1 | -
rxn07579_c0: rxn07579 | H+ + NADH + (2E)-Octadecenoyl-[acp] => NAD + Stearoyl-[acyl-carrier protein] | cytosol | 1.3.1.9 | QQR14703_1 | -
rxn08386_c0: enoyl-[acyl-carrier-protein] reductase (NADH) (n-C12:1) | H+ + NADH + trans-3-cis-5-dodecenoyl-[acyl-carrier protein] <=> NAD + cis-dodec-5-enoyl-[acyl-carrier protein] | cytosol | 1.3.1.9 | QQR14703_1 | -
rxn08390_c0: enoyl-[acyl-carrier-protein] reductase (NADH) (n-C14:1) | H+ + NADH + trans-3-cis-7-myristoleoyl-[acyl-carrier protein] <=> NAD + Tetradecenoyl-ACP | cytosol | 1.3.1.9 | QQR14703_1 | -
rxn08394_c0: enoyl-[acyl-carrier-protein] reductase (NADH) (n-C16:1) | H+ + NADH + trans-3-cis-9-palmitoleoyl-[acyl-carrier protein] <=> NAD + Hexadecenoyl-ACP | cytosol | 1.3.1.9 | QQR14703_1 | -
rxn08398_c0: enoyl-[acyl-carrier-protein] reductase (NADH) (n-C18:1) | H+ + NADH + trans-3-cis-11-vacceoyl-[acyl-carrier protein] <=> NAD + Octadecenoyl-ACP | cytosol | 1.3.1.9 | QQR14703_1 | -

Genes: QQR14703_1, QQR14803_1